One subsystem of Gut microbiome atlas model msp_1081, a genome-scale metabolic model of Fusobacterium gonidiaformans (metagenomic species pangenome msp_1081): 6 reactions.
The model file names no subsystems; reactions are grouped by the subsystem or pathway that their identifiers have in BiGG, VMH, KEGG or MetaCyc, so a group may be only a fragment of its pathway.

- NADPH + H+ + Acetoacetyl-CoA -> NADP + (S)-3-Hydroxybutyryl-CoA in the cytosol. (S)-3-Hydroxybutanoyl-CoA:NADP+ oxidoreductase (EC 1.1.1.157), no gene assigned.
- H+ + Glutaconyl-1-CoA -> CO2 + Crotonyl-CoA in the cytosol. Glutaconyl-1-CoA carboxy-lyase (EC 4.1.1.70), no gene assigned.
- H+ + 4-Carboxymuconolactone <-> CO2 + 3-oxoadipate-enol-lactone in the cytosol. 4-Carboxymuconolactone carboxy-lyase (EC 4.1.1.44), no gene assigned.
- H2O + 3-oxoadipate-enol-lactone -> H+ + 3-Oxoadipate in the cytosol. 4-Carboxymethylbut-3-en-4-olide enol-lactonohydrolase (EC 3.1.1.24), no gene assigned.
- NAD + 2-Hydroxy-2-hydropyrone-4,6-dicarboxylate -> NADH + H+ + 2-Pyrone-4,6-dicarboxylate in the cytosol. 2-Hydroxy-2-hydropyrone-4,6-dicarboxylate:NAD+ 6-oxidoreductase (EC 1.2.1.45), no gene assigned.
- NADP + 2-Hydroxy-2-hydropyrone-4,6-dicarboxylate <-> NADPH + H+ + 2-Pyrone-4,6-dicarboxylate in the cytosol. 2-Hydroxy-2-hydropyrone-4,6-dicarboxylate:NADP+ 6-oxidoreductase (EC 1.2.1.45), no gene assigned.

Subsystem: Benzoate degradation